De Novo Triacylglycerol Biosynthesis TG(19:0/i-22:0/i-24:0) (SMP0033571, PW034473)

Organism: Homo sapiens
Category: Metabolite Pathway / Metabolic

Summary:
A triglyceride (TG, triacylglycerol, TAG, or triacylglyceride) is an ester derived from glycerol and three fatty acids. Triglycerides are the main constituents of body fat in humans and other animals, as well as vegetable fat. They are also present in the blood to enable the bidirectional transference of adipose fat and blood glucose from the liver, and are a major component of human skin oils. (Wikipedia) De novo biosynthesis of triglycerides is also known as the phosphatidic acid pathway, and it is mainly associated with the liver and adipose tissue. All membrane-localized enzymes are coloured dark green in the image. First, dihydroxyacetone phosphate (or glycerone phosphate) from glycolysis is used by the cytosolic enzyme glycerol-3-phosphate dehydrogenase [NAD(+)] to synthesize sn-glycerol 3-phosphate. Second, the mitochondrial outer membrane enzyme glycerol-3-phosphate acyltransferase esterifies an acyl-group to the sn-1 position of sn-glycerol 3-phosphate to form 1-acyl-sn-glycerol 3-phosphate (lysophosphatidic acid or LPA). The next three steps are localized to the endoplasmic reticulum membrane. The enzyme 1-acyl-sn-glycerol-3-phosphate acyltransferase converts LPA into phosphatidic acid (1,2-diacyl-sn-glycerol 3-phosphate) by esterifying an acyl-group to the sn-2 position of the glycerol backbone. Next, magnesium-dependent phosphatidate phosphatase catalyzes the conversion of phosphatidic acid into diacylglycerol. Last, the enzyme diacylglycerol O-acyltransferase synthesizes triacylglycerol from diacylglycerol and a fatty acyl-CoA.

Proteins:
Glycerol-3-phosphate acyltransferase 1, mitochondrial (GPAM, Q9HCL2); Glycerol-3-phosphate dehydrogenase [NAD(+)], cytoplasmic (GPD1, P21695); 1-acyl-sn-glycerol-3-phosphate acyltransferase alpha (AGPAT1, Q99943); Diacylglycerol O-acyltransferase 1 (DGAT1, O75907); Phosphatidate phosphatase LPIN1 (LPIN1, Q14693)

Metabolites:
Coenzyme A; DG(19:0/i-22:0/0:0); Dihydroxyacetone phosphate; Glycerol 3-phosphate; Hydrogen Ion; Isodocosanoyl-CoA; Isotetracosanoyl-CoA; LPA(19:0/0:0); NAD; NADH; Nonadecanoyl-CoA; PA(19:0/i-22:0); Phosphate; TG(19:0/i-22:0/i-24:0); Water

Reactions:
1. NADH + Dihydroxyacetone phosphate + Hydrogen Ion => NAD + Glycerol 3-phosphate; catalysed by Glycerol-3-phosphate dehydrogenase [NAD(+)], cytoplasmic (GPD1)
2. Nonadecanoyl-CoA + Glycerol 3-phosphate => Coenzyme A + LPA(19:0/0:0); catalysed by Glycerol-3-phosphate acyltransferase 1, mitochondrial (GPAM)
3. Isodocosanoyl-CoA + LPA(19:0/0:0) => Coenzyme A + PA(19:0/i-22:0); catalysed by 1-acyl-sn-glycerol-3-phosphate acyltransferase alpha (AGPAT1)
4. PA(19:0/i-22:0) + Water => DG(19:0/i-22:0/0:0) + Phosphate; catalysed by Phosphatidate phosphatase LPIN1 (LPIN1)
5. Isotetracosanoyl-CoA + DG(19:0/i-22:0/0:0) => Coenzyme A + TG(19:0/i-22:0/i-24:0); catalysed by Diacylglycerol O-acyltransferase 1 (DGAT1)

Linked pathways:
Glycolysis via Dihydroxyacetone phosphate

References:
PMID 18238778, PMID 21873652, PMID 16214399, PMID 8944226, PMID 24549054, PMID 7772607, PMID 14702039, PMID 17974005